One subsystem of AGORA2 Escherichia coli EC4448, a genome-scale metabolic model of Escherichia coli EC4448, version 2.01: 86 reactions and 73 genes.

1. 2,3-Cyclic UMP 3-nucleotidohydrolase, EC 3.1.4.16
   2,3-cyclic UMP(1-) + Water => 3-UMP(2-) + proton  (cytosol)
   Genes: ECEC4448_RS27880

2. 2,3-Cyclic CMP 3-nucleotidohydrolase, EC 3.1.4.16
   2,3-Cyclic CMP + Water => 3-cmp + proton  (cytosol)
   Genes: ECEC4448_RS27880

3. 2,3-Cyclic AMP 3-nucleotidohydrolase, EC 3.1.4.16
   2,3-Cyclic AMP + Water => 3-AMP(2-) + proton  (cytosol)
   Genes: ECEC4448_RS27880

4. 2,3-Cyclic GMP 3-nucleotidohydrolase, EC 3.1.4.16
   2,3-Cyclic GMP + Water => 3-GMP + proton  (cytosol)
   Genes: ECEC4448_RS27880

5. Adenylate Kinase, EC 2.7.4.3
   AMP + ATP <=> 2 ADP  (cytosol)
   Genes: 1005534.3.662_17.peg

6. Adentylate Kinase (GTP), EC 2.7.4.10, 2.7.4.4
   AMP + GTP <=> ADP + GDP  (cytosol)
   Genes: 1005534.3.662_17.peg

7. Adenylate Cyclase, EC 4.6.1.1
   ATP => 3,5-cyclic AMP(1-) + Diphosphate  (cytosol)
   Genes: (ECEC4448_RS25605 or ECEC4448_RS21325 or WP_000281680.1) or (WP_000281680.1 or ECEC4448_RS25605 or ECEC4448_RS21325)

8. 3, 5-Cyclic-Nucleotide Phosphodiesterase, EC 3.1.4.17, 3.1.4.53
   3,5-cyclic AMP(1-) + Water => AMP + proton  (cytosol)
   Genes: ECEC4448_RS00315 or ECEC4448_RS21230

9. ADPribose Diphosphatase, EC 3.6.1.13
   ADPribose + Water => AMP + 2 proton + alpha-D-Ribose 5-phosphate  (cytosol)
   Genes: WP_000917117.1 or ECEC4448_RS21240

10. AMP nucleosidase, EC 3.2.2.4
   AMP + Water => Adenine + alpha-D-Ribose 5-phosphate  (cytosol)
   Genes: WP_001060244.1 or ECEC4448_RS14425

11. adenine deaminase, EC 3.5.4.2
   Adenine + Water + proton => Hypoxanthine + Ammonium  (cytosol)
   Genes: ECEC4448_RS24850 or WP_001065705.1

12. hypoxanthine dehydrogenase, EC 1.17.1.4
   Water + Hypoxanthine + Nicotinamide adenine dinucleotide => proton + Nicotinamide adenine dinucleotide - reduced + Xanthine  (cytosol)
   Genes: ECEC4448_RS02440 or ECEC4448_RS20310 or ECEC4448_RS20315 or ECEC4448_RS20320

13. Purine-Nucleoside Phosphorylase (Xanthosine), EC 2.4.2.-, 2.4.2.1
   hydrogenphosphate + xanthosine <=> alpha-D-Ribose 1-phosphate + Xanthine  (cytosol)
   Genes: ECEC4448_RS28715 or WP_000224877.1

14. Purine-Nucleoside Phosphorylase (Adenosine), EC 2.4.2.1
   Adenosine + hydrogenphosphate <=> Adenine + alpha-D-Ribose 1-phosphate  (cytosol)
   Genes: ECEC4448_RS28715 or WP_000224877.1

15. Ap4A hydrolase, EC 3.6.1.41
   P(1),P(4)-bis(5-adenosyl) tetraphosphate(4-) + Water => 2 ADP + 2 proton  (cytosol)
   Genes: ECEC4448_RS01000

16. 3, 5-Bisphosphate Nucleotidase, EC 3.1.3.7, 3.1.3.97
   Water + adenosine 3,5-bismonophosphate(4-) => AMP + hydrogenphosphate  (cytosol)
   Genes: ECEC4448_RS27885

17. 3,5-Cyclic-nucleotide 5-nucleotidohydrolase
   3,5-Cyclic nucleotide + Water <=> Nucleoside 5-phosphate  (cytosol)
   Genes: ECEC4448_RS21230 or ECEC4448_RS00315

18. ATPcytidine 5-Phosphotransferase, EC 2.7.1.213, 2.7.1.48
   ATP + Cytidine => ADP + CMP + proton  (cytosol)
   Genes: ECEC4448_RS15225 or WP_001295424.1 or (ECEC4448_RS19885 or WP_000808390.1)

19. cytidine kinase (GTP), EC 2.7.1.213, 2.7.1.48
   Cytidine + GTP => CMP + GDP + proton  (cytosol)
   Genes: ECEC4448_RS15225 or WP_001295424.1 or (WP_000808390.1 or ECEC4448_RS19885)

20. Cytidylate Kinase (CMP), EC 2.7.4.14, 2.7.4.25
   ATP + CMP <=> ADP + CDP  (cytosol)
   Genes: ECEC4448_RS06095 or WP_000125016.1

21. adenylate kinase (CTP)
   AMP + CTP <=> ADP + CDP  (cytosol)
   Genes: 1005534.3.662_17.peg

22. Nucleoside-Diphosphate Kinase (ATP:CDP), EC 2.7.4.6
   ATP + CDP <=> ADP + CTP  (cytosol)
   Genes: ECEC4448_RS18465 or WP_000963837.1

23. dCTP deaminase, EC 3.5.4.13
   CTP + Water + proton => Ammonium + UTP  (cytosol)
   Genes: ECEC4448_RS15220 or WP_001234777.1

24. CTP Synthase (NH3), EC 6.3.4.2
   ATP + Ammonium + UTP => ADP + CTP + 2 proton + hydrogenphosphate  (cytosol)
   Genes: ECEC4448_RS19765 or (WP_000207678.1 or ECEC4448_RS21945)

25. ribonucleoside-triphosphate reductase (CTP), EC 1.17.4.2
   CTP + Reduced thioredoxin => dCTP + Water + Oxidized thioredoxin  (cytosol)
   Genes: ECEC4448_RS28000

26. adenylate kinase (dCTP)
   AMP + dCTP <=> ADP + dCDP  (cytosol)
   Genes: 1005534.3.662_17.peg

27. Cytidylate Kinase (dCMP), EC 2.7.4.13, 2.7.4.14, 2.7.4.25
   ATP + dCMP <=> ADP + dCDP  (cytosol)
   Genes: ECEC4448_RS06095 or WP_000125016.1

28. Nucleoside-Diphosphate Kinase (ATP:dCDP), EC 2.7.4.6
   ATP + dCDP <=> ADP + dCTP  (cytosol)
   Genes: ECEC4448_RS18465 or WP_000963837.1

29. dCTP deaminase, EC 3.5.4.13
   dCTP + Water + proton => dUTP + Ammonium  (cytosol)
   Genes: WP_001234777.1 or ECEC4448_RS15220

30. adenylate kinase (dUTP)
   AMP + dUTP <=> ADP + dUDP  (cytosol)
   Genes: 1005534.3.662_17.peg

31. Nucleoside-Diphosphate Kinase (ATP:dUDP), EC 2.7.4.6
   ATP + dUDP <=> ADP + dUTP  (cytosol)
   Genes: ECEC4448_RS18465 or WP_000963837.1

32. ATP:dUMP Phosphotransferase, EC 3.2.1.18
   ATP + dUMP <=> ADP + dUDP  (cytosol)
   Genes: ECEC4448_RS27255 or ECEC4448_RS24465 or WP_001301691.1

33. UTPcytidine 5-phosphotransferase, EC 2.7.1.48
   Cytidine + UTP => CMP + proton + UDP  (cytosol)
   Genes: ECEC4448_RS15225 or WP_001295424.1 or (WP_000808390.1 or ECEC4448_RS19885)

34. Nucleoside-Diphosphate Kinase (ATP:UDP), EC 2.7.4.6
   ATP + UDP <=> ADP + UTP  (cytosol)
   Genes: 1005534.3.3325_16.peg

35. ribonucleoside-triphosphate reductase (UTP), EC 1.17.4.2
   Reduced thioredoxin + UTP => dUTP + Water + Oxidized thioredoxin  (cytosol)
   Genes: ECEC4448_RS28000

36. Uridine triphosphate:AMP phosphotransferase, EC 2.7.4.10
   AMP + UTP <=> ADP + UDP  (cytosol)
   Genes: 1005534.3.662_17.peg

37. Ribonucleoside-Diphosphate Reductase (CDP), EC 1.17.4.1
   CDP + Reduced thioredoxin => dCDP + Water + Oxidized thioredoxin  (cytosol)
   Genes: ECEC4448_RS16620 or (ECEC4448_RS19220 and ECEC4448_RS19210 and ECEC4448_RS19215) or ECEC4448_RS16615

38. Deoxyguanylate Kinase (dGMP:ATP), EC 2.7.4.12, 2.7.4.13, 2.7.4.8
   ATP + dGMP <=> ADP + dGDP  (cytosol)
   Genes: (ECEC4448_RS27255 or WP_001301691.1 or ECEC4448_RS24465) or (WP_001301691.1 or ECEC4448_RS24465 or ECEC4448_RS27255)

39. adenylate kinase (dGTP)
   AMP + dGTP <=> ADP + dGDP  (cytosol)
   Genes: 1005534.3.662_17.peg

40. Nucleoside-Diphosphate Kinase (ATP:dGDP), EC 2.7.4.6
   ATP + dGDP <=> ADP + dGTP  (cytosol)
   Genes: ECEC4448_RS18465 or WP_000963837.1

41. Nucleoside triphosphate tripolyhydrolase, EC 3.1.5.1
   dGTP + Water => Deoxyguanosine + triphosphate(5-)  (cytosol)
   Genes: WP_000057080.1

42. adenylate kinase (Inorganic triphosphate), EC 2.7.4.3
   AMP + triphosphate(5-) <=> ADP + Diphosphate  (cytosol)
   Genes: WP_001220233.1 or ECEC4448_RS03525

43. Deoxyuridine Kinase (ATP:Deoxyuridine), EC 2.7.1.145, 2.7.1.21
   ATP + Deoxyuridine => ADP + dUMP + proton  (cytosol)
   Genes: (WP_000068079.1 or ECEC4448_RS09650) or WP_001173673.1

44. Thymidylate Synthase, EC 2.1.1.45
   dUMP + 5,10-Methylenetetrahydrofolate => 7,8-Dihydrofolate + dTMP  (cytosol)
   Genes: 1005534.3.3636_20.peg

45. DTMP Kinase, EC 2.7.4.12, 2.7.4.13, 2.7.4.9
   ATP + dTMP => ADP + dTDP  (cytosol)
   Genes: WP_001256997.1 or ECEC4448_RS08275

46. adenylate kinase (dTTP)
   AMP + dTTP <=> ADP + dTDP  (cytosol)
   Genes: 1005534.3.662_17.peg

47. Nucleoside-Diphosphate Kinase (ATP:dTDP), EC 2.7.4.6
   ATP + dTDP <=> ADP + dTTP  (cytosol)
   Genes: ECEC4448_RS18465 or WP_000963837.1

48. Deoxyuridine Phosphorylase, EC 2.4.2.1, 2.4.2.2, 2.4.2.3, 2.4.2.4
   Deoxyuridine + hydrogenphosphate <=> 2-Deoxy-D-ribose 1-phosphate + uracil  (cytosol)
   Genes: ECEC4448_RS28715 or WP_000224877.1

49. guanosine-5-triphosphate,3-diphosphate diphosphatase, EC 3.6.1.40
   Guanosine 3-diphosphate 5-triphosphate + Water => proton + hydrogenphosphate + Guanosine 3,5-bis(diphosphate)  (cytosol)
   Genes: ECEC4448_RS25455 or WP_001295254.1

50. guanosine-3,5-bis(diphosphate) 3-diphosphatase, EC 3.1.7.2
   Water + Guanosine 3,5-bis(diphosphate) => GDP + Diphosphate  (cytosol)
   Genes: ECEC4448_RS24475 or ECEC4448_RS19785

51. Inosine hydrolase, EC 3.2.2.8
   Water + Inosine => Hypoxanthine + D-ribose  (cytosol)
   Genes: ECEC4448_RS00880 or ECEC4448_RS16270

52. Nucleoside-Diphosphate Kinase (ATP:GDP), EC 2.7.4.6
   ATP + GDP <=> ADP + GTP  (cytosol)
   Genes: ECEC4448_RS18465 or WP_000963837.1

53. Nucleoside-Diphosphate Kinase (ATP:DIDP), EC 2.7.4.6
   ATP + dIDP <=> ADP + dITP(4-)  (cytosol)
   Genes: WP_000963837.1

54. ATP:nucleoside-phosphate phosphotransferase
   ATP + Nucleoside phosphate <=> ADP + Nucleoside diphosphate  (cytosol)
   Genes: ECEC4448_RS24465 or WP_001301691.1 or ECEC4448_RS27255

55. 5-Nucleotidase (dAMP), EC 3.1.3.5, 3.1.3.89
   dAMP(2-) + Water => 2-deoxyadenosine + hydrogenphosphate  (cytosol)
   Genes: ECEC4448_RS03555

56. Deoxyadenosine Deaminase, EC 3.5.4.4
   2-deoxyadenosine + Water + proton => Deoxyinosine + Ammonium  (cytosol)
   Genes: ECEC4448_RS12385 or WP_000567512.1

57. 5-Nucleotidase (AMP), EC 3.1.3.5
   AMP + Water => Adenosine + hydrogenphosphate  (cytosol)
   Genes: ECEC4448_RS03555

58. Adenosine Kinase, EC 2.7.1.20, 2.7.1.74
   Adenosine + ATP => ADP + AMP + proton  (cytosol)
   Genes: ECEC4448_RS01270 or WP_001269520.1

59. 5-Nucleotidase (dGMP), EC 3.1.3.5, 3.1.3.89
   dGMP + Water => Deoxyguanosine + hydrogenphosphate  (cytosol)
   Genes: ECEC4448_RS03555

60. 3, 5-Cyclic-Nucleotide Phosphodiesterase, EC 3.1.4.17, 3.1.4.35
   3,5-cyclic GMP(1-) + Water => GMP + proton  (cytosol)
   Genes: ECEC4448_RS21230 or ECEC4448_RS00315

61. Guanylate Kinase (GMP:ATP), EC 2.7.4.8
   ATP + GMP <=> ADP + GDP  (cytosol)
   Genes: (ECEC4448_RS27255 or WP_001301691.1 or ECEC4448_RS24465) or (ECEC4448_RS27255 or ECEC4448_RS24465 or WP_001301691.1)

62. guanylate kinase (GMPdATP), EC 2.7.4.8
   dATP + GMP <=> dADP + GDP  (cytosol)
   Genes: ECEC4448_RS27255 or WP_001301691.1 or ECEC4448_RS24465

63. adenylate kinase (dATP)
   AMP + dATP <=> ADP + dADP  (cytosol)
   Genes: 1005534.3.662_17.peg

64. Nucleoside-Diphosphate Kinase (ATP:dADP), EC 2.7.4.6
   ATP + dADP <=> ADP + dATP  (cytosol)
   Genes: ECEC4448_RS18465 or WP_000963837.1

65. ATP:AMP Phosphotransferase Ec:2.7.4.11
   ATP + dAMP(2-) <=> ADP + dADP  (cytosol)
   Genes: ECEC4448_RS03525 or WP_001220233.1

66. GMP Reductase, EC 1.7.1.7
   GMP + 2 proton + Nicotinamide adenine dinucleotide phosphate - reduced => IMP + Nicotinamide adenine dinucleotide phosphate + Ammonium  (cytosol)
   Genes: 1005534.3.239.peg

67. Adenylosuccinate Synthase, EC 6.3.4.4
   L-aspartate + GTP + IMP => N6-(1,2-Dicarboxyethyl)-AMP + GDP + 2 proton + hydrogenphosphate  (cytosol)
   Genes: 1005534.3.5110.peg

68. IMP Dehydrogenase, EC 1.1.1.205
   Water + IMP + Nicotinamide adenine dinucleotide => proton + Nicotinamide adenine dinucleotide - reduced + Xanthosine 5-phosphate  (cytosol)
   Genes: 1005534.3.3314_19.peg

69. GMP Synthase, EC 6.3.5.2
   ATP + L-glutamine + Water + Xanthosine 5-phosphate => AMP + L-glutamate + GMP + 2 proton + Diphosphate  (cytosol)
   Genes: 1005534.3.3315_17.peg

70. 5-Nucleotidase (GMP), EC 3.1.3.5
   GMP + Water => Guanosine + hydrogenphosphate  (cytosol)
   Genes: ECEC4448_RS03555

71. Guanosine ribohydrolase, EC 3.2.2.1
   Guanosine + Water => Guanine + D-ribose  (cytosol)
   Genes: ECEC4448_RS00880 or ECEC4448_RS16270

72. guanosine kinase, EC 2.7.1.73
   ATP + Guanosine => ADP + GMP + proton  (cytosol)
   Genes: ECEC4448_RS03540

73. Guanosine Aminohydrolase, EC 3.5.4.15
   Guanosine + Water + proton <=> Ammonium + xanthosine  (cytosol)
   Genes: ECEC4448_RS15000

74. Xanthosine hydrolase, EC 3.2.2.8
   Water + xanthosine => D-ribose + Xanthine  (cytosol)
   Genes: ECEC4448_RS00880 or ECEC4448_RS16270

75. 5-Nucleotidase (XMP), EC 3.1.3.5
   Water + Xanthosine 5-phosphate => hydrogenphosphate + xanthosine  (cytosol)
   Genes: ECEC4448_RS03555

76. Ribonucleoside-Diphosphate Reductase (ADP), EC 1.17.4.1
   ADP + Reduced thioredoxin => dADP + Water + Oxidized thioredoxin  (cytosol)
   Genes: ECEC4448_RS16620 or (ECEC4448_RS19215 and ECEC4448_RS19220 and ECEC4448_RS19210) or ECEC4448_RS16615

77. Ribonucleoside-Diphosphate Reductase (GDP), EC 1.17.4.1
   GDP + Reduced thioredoxin => dGDP + Water + Oxidized thioredoxin  (cytosol)
   Genes: ECEC4448_RS16620 or (ECEC4448_RS19220 and ECEC4448_RS19210 and ECEC4448_RS19215) or ECEC4448_RS16615

78. Ribonucleoside-Diphosphate Reductase (UDP), EC 1.17.4.1
   Reduced thioredoxin + UDP => dUDP + Water + Oxidized thioredoxin  (cytosol)
   Genes: ECEC4448_RS16620 or (ECEC4448_RS19210 and ECEC4448_RS19220 and ECEC4448_RS19215) or ECEC4448_RS16615

79. ribonucleoside-triphosphate reductase (ATP), EC 1.17.4.2
   ATP + Reduced thioredoxin => dATP + Water + Oxidized thioredoxin  (cytosol)
   Genes: ECEC4448_RS28000

80. ribonucleoside-triphosphate reductase (GTP), EC 1.17.4.2
   GTP + Reduced thioredoxin => dGTP + Water + Oxidized thioredoxin  (cytosol)
   Genes: ECEC4448_RS28000

81. Sulfate Adenylyltransferase, EC 2.7.7.4
   ATP + proton + sulfate => 5-adenylyl sulfate(2-) + Diphosphate  (cytosol)
   Genes: 1005534.3.3552_9.peg or 1005534.3.3553_10.peg

82. Adenylyl-Sulfate Kinase, EC 2.7.1.25
   5-adenylyl sulfate(2-) + ATP => ADP + proton + Phosphoadenosine phosphosulfate  (cytosol)
   Genes: 1005534.3.3551.peg

83. Thymidine Kinase (ATP:Thymidine), EC 2.7.1.145, 2.7.1.21
   ATP + Thymidine => ADP + dTMP + proton  (cytosol)
   Genes: (WP_000068079.1 or ECEC4448_RS09650) or WP_001173673.1

84. UMP Kinase, EC 2.7.4.14, 2.7.4.22, 2.7.4.4
   ATP + UMP <=> ADP + UDP  (cytosol)
   Genes: (ECEC4448_RS03525 or WP_001220233.1) or (ECEC4448_RS27255 or WP_001301691.1 or ECEC4448_RS24465)

85. ITPcytidine 5-phosphotransferase, EC 2.7.4.14
   Cytidine + ITP(3-) => CMP + proton + IDP(3-)  (cytosol)
   Genes: (WP_000125016.1 or ECEC4448_RS06095) or (ECEC4448_RS19885 or WP_000808390.1)

86. Nucleoside-Diphosphate Kinase (ATP:IDP), EC 2.7.4.6
   ATP + IDP(3-) <=> ADP + ITP(3-)  (cytosol)
   Genes: ECEC4448_RS18465 or WP_000963837.1

Genes: ECEC4448_RS27880, ECEC4448_RS24850, WP_001065705.1, 1005534.3.662_17.peg, WP_001220233.1, ECEC4448_RS03525, ECEC4448_RS25605, ECEC4448_RS21325, WP_000281680.1, ECEC4448_RS01270, WP_001269520.1, WP_000917117.1, ECEC4448_RS21240, 1005534.3.3551.peg, 1005534.3.5110.peg, WP_001060244.1, ECEC4448_RS14425, ECEC4448_RS01000, ECEC4448_RS27885, ECEC4448_RS21230, ECEC4448_RS00315, ECEC4448_RS19765, WP_000207678.1, ECEC4448_RS21945, ECEC4448_RS15225, WP_001295424.1, ECEC4448_RS19885, WP_000808390.1, WP_000125016.1, ECEC4448_RS06095, ECEC4448_RS12385, WP_000567512.1, WP_001234777.1, ECEC4448_RS15220, ECEC4448_RS27255, WP_001301691.1, ECEC4448_RS24465, WP_001256997.1, ECEC4448_RS08275, WP_000068079.1, ECEC4448_RS09650, WP_001173673.1, ECEC4448_RS28715, WP_000224877.1, 1005534.3.239.peg, 1005534.3.3315_17.peg, ECEC4448_RS00880, ECEC4448_RS16270, ECEC4448_RS03540, ECEC4448_RS25455, WP_001295254.1, ECEC4448_RS02440, ECEC4448_RS20310, ECEC4448_RS20315, ECEC4448_RS20320, 1005534.3.3314_19.peg, ECEC4448_RS18465, WP_000963837.1, 1005534.3.3325_16.peg, ECEC4448_RS03555, WP_000057080.1, ECEC4448_RS24475, ECEC4448_RS19785, ECEC4448_RS16620, ECEC4448_RS19215, ECEC4448_RS19220, ECEC4448_RS19210, ECEC4448_RS16615, ECEC4448_RS28000, 1005534.3.3552_9.peg, 1005534.3.3553_10.peg, 1005534.3.3636_20.peg, ECEC4448_RS15000

Subsystem: Nucleotide interconversion